bin_007 (David-Lee86/min-com-choc): pyrimidine deoxyribonucleotide phosphorylation
Organism: an organism or community that the file does not name
4 reactions and 2 genes.

1. ATP:CMP phosphotransferase (RXN-7913)
   ATP + dCMP → ADP + dCDP  (cytosol)
   Genes: bin_007_contig28_296288_296779_+

2. ATP:nucleoside-diphosphate phosphatransferase (DCDPKIN-RXN)
   ATP + dCDP → ADP + dCTP  (cytosol)
   Genes: bin_007_contig14_507459_507884_+

3. ATP:dTMP phosphotransferase (DTMPKI-RXN)
   ATP + dTMP → ADP + dTDP  (cytosol)

4. ATP:nucleoside-diphosphate phosphatransferase (DTDPKIN-RXN)
   ATP + dTDP → ADP + dTTP  (cytosol)
   Genes: bin_007_contig14_507459_507884_+

Genes: bin_007_contig14_507459_507884_+, bin_007_contig28_296288_296779_+